One subsystem of EMBL GEMs Nitrospira cf moscoviensis SBR1015, a genome-scale metabolic model of Nitrospira cf moscoviensis SBR1015: 6 reactions and 4 genes.
The model file names no subsystems; reactions are grouped by the subsystem or pathway that their identifiers have in BiGG, VMH, KEGG or MetaCyc, so a group may be only a fragment of its pathway.

1. Histidinol phosphate transaminase, EC 2.6.1.9
   L-Glutamate + 3-(Imidazol-4-yl)-2-oxopropyl phosphate -> 2-Oxoglutarate + H+ + L-Histidinol phosphate  (cytosol)
   Genes: WP_087473272.1

2. Ornithine carbamoyltransferase, EC 2.1.3.3
   Carbamoyl phosphate + L Ornithine <-> L-Citrulline + H+ + Phosphate  (cytosol)
   Genes: WP_087474342.1

3. Phosphoribosyl AMP cyclohydrolase, EC 3.5.4.19
   H+ + H2O + 1-(5-Phosphoribosyl)-AMP -> 1-(5-Phosphoribosyl)-5-[(5-phosphoribosylamino)methylideneamino]imidazole-4-carboxamide  (cytosol)
   Genes: WP_087474401.1

4. 5 deoxyribos 5 ylhomocysteinase, EC 4.4.1.21
   H2O + S-Ribosyl-L-homocysteine -> L-Homocysteine + D-Ribose  (cytosol)

5. L methionine S oxide reductase  trdrd, EC 1.8.4.13, 1.8.4.14
   Reduced thioredoxin + L Methionine S oxide -> H2O + L-Methionine + Oxidized thioredoxin  (cytosol)
   Genes: WP_087474309.1

6. L methionine S oxide reductase  H2O2
   Hydrogen peroxide + L-Methionine -> H2O + L Methionine S oxide  (cytosol)
   Genes: WP_087474309.1

Subsystem: Amino acids and related molecules